One subsystem of KBase model GCF_000832305.1, a genome-scale metabolic model of Cupriavidus basilensis: 56 reactions and 57 genes.
The model file names no subsystems; reactions are grouped by the subsystem or pathway that their identifiers have in BiGG, VMH, KEGG or MetaCyc, so a group may be only a fragment of its pathway.

reaction | equation | compartment | EC | gene rule | PMID
IMP:diphosphate phospho-D-ribosyltransferase | PRPP + HYXN → PPi + H+ + IMP | cytosol | 2.4.2.8 | RR42_RS17895 | -
IMP:L-aspartate ligase (GDP-forming) | GTP + L-Aspartate + IMP → Phosphate + GDP + 2 H+ + Adenylosuccinate | cytosol | 6.3.4.4 | RR42_RS13090 | -
N6-(1,2-dicarboxyethyl)AMP AMP-lyase (fumarate-forming) | Adenylosuccinate ⇌ AMP + Fumarate | cytosol | 4.3.2.2 | RR42_RS17455 | -
1-(5'-Phosphoribosyl)-5-amino-4-(N-succinocarboxamide)-imidazole AMP-lyase | SAICAR ⇌ H+ + Fumarate + AICAR | cytosol | 4.3.2.2 | RR42_RS17455 | -
10-Formyltetrahydrofolate:5'-phosphoribosyl-5-amino-4-imidazolecarboxamide formyltransferase | 10-Formyltetrahydrofolate + AICAR ⇌ Tetrahydrofolate + FAICAR | cytosol | 2.1.2.3 | RR42_RS02720 | -
10-Formyltetrahydrofolate:5'-phosphoribosylglycinamide formyltransferase | 10-Formyltetrahydrofolate + GAR ⇌ H+ + Tetrahydrofolate + N-Formyl-GAR | cytosol | 2.1.2.2 | RR42_RS17050 | -
5'-Phosphoribosylformylglycinamide:L-glutamine amido-ligase (ADP-forming) | H2O + ATP + L-Glutamine + N-Formyl-GAR → ADP + Phosphate + L-Glutamate + H+ + 5'-Phosphoribosylformylglycinamidine | cytosol | 6.3.5.3 | RR42_RS09140 | -
2-(Formamido)-N1-(5-phosphoribosyl)acetamidine cyclo-ligase (ADP-forming) | ATP + 5'-Phosphoribosylformylglycinamidine ⇌ ADP + Phosphate + H+ + AIR | cytosol | 6.3.3.1 | RR42_RS17220 | -
IMP 1,2-hydrolase (decyclizing) | H2O + IMP ⇌ FAICAR | cytosol | 2.1.2.3, 3.5.4.10 | RR42_RS02720 | -
Inosine 5'-monophosphate phosphohydrolase | H2O + IMP → Phosphate + Inosine | cytosol | 3.1.3.5, 3.1.3.99 | RR42_RS34235 | -
IMP:NAD+ oxidoreductase | H2O + NAD + IMP ⇌ NADH + H+ + XMP | cytosol | 1.1.1.205 | RR42_RS11750 | -
Xanthosine 5'-phosphate phosphohydrolase | H2O + XMP → Phosphate + Xanthosine | cytosol | 3.1.3.5 | RR42_RS34235 | -
Xanthosine-5'-phosphate:ammonia ligase (AMP-forming) | ATP + NH3 + XMP → PPi + AMP + 3 H+ + GMP | cytosol | 6.3.4.1, 6.3.5.2 | - | -
Guanosine 5'-monophosphate phosphohydrolase | H2O + GMP → Phosphate + Guanosine | cytosol | 3.1.3.5 | RR42_RS34235 | -
ATP:GMP phosphotransferase | ATP + H+ + GMP ⇌ ADP + GDP | cytosol | 2.7.4.8 | RR42_RS28065 and RR42_RS04910 | -
hypoxanthine:NAD+ oxidoreductase | H2O + NAD + HYXN ⇌ NADH + H+ + XAN | cytosol | 1.17.1.4 | (RR42_RS13630 and RR42_RS05335) or (RR42_RS05340 and RR42_RS13625) or (RR42_RS05340 and RR42_RS13620) | -
xanthine:NAD+ oxidoreductase | H2O + NAD + XAN → NADH + H+ + Urate | cytosol | 1.1.1.204, 1.17.1.4 | RR42_RS05335 and RR42_RS13625 and RR42_RS13620 and RR42_RS13630 and RR42_RS05340 | -
XMP:pyrophosphate phosphoribosyltransferase | PRPP + XAN → PPi + H+ + XMP | cytosol | 2.4.2.22, 2.4.2.8 | RR42_RS17895 | -
guanosine-3',5'-bis(diphosphate) 3'-diphosphohydrolase | H2O + Guanosine 3',5'-bis(diphosphate) → PPi + GDP | cytosol | 3.1.7.2 | RR42_RS04920 | -
(S)-ureidoglycolate amidohydrolase (decarboxylating) | H2O + 2 H+ + Ureidoglycolate → CO2 + 2 NH3 + Glyoxalate | cytosol | 3.5.1.116, 3.5.3.19 | RR42_RS26285 and RR42_RS16405 | -
ATP:AMP phosphotransferase | ATP + AMP + H+ ⇌ 2 ADP | cytosol | 2.7.4.3 | RR42_RS03445 | -
AMP phosphoribohydrolase | H2O + AMP ⇌ ribose-5-phosphate + Adenine | cytosol | 3.2.2.4 | RR42_RS21185 | -
AMP:diphosphate phospho-D-ribosyltransferase | PRPP + Adenine → PPi + AMP + H+ | cytosol | 2.4.2.7, 2.4.2.8 | RR42_RS02125 | -
1-(5-Phospho-D-ribosyl)-5-amino-4-imidazolecarboxylate carboxy-lyase | H+ + 5'-Phosphoribosyl-4-carboxy-5-aminoimidazole → CO2 + AIR | cytosol | 4.1.1.21 | (RR42_RS03225 and RR42_RS03230) or RR42_RS03230 or RR42_RS03225 | -
2'-Deoxyguanosine 5'-triphosphate:oxydized-thioredoxin 2'-oxidoreductase | GTP + trdrd → H2O + dGTP + trdox | cytosol | 1.17.4.2 | RR42_RS08850 | -
ATP:dGDP phosphotransferase | ATP + dGDP ⇌ ADP + dGTP | cytosol | 2.7.4.6 | RR42_RS13160 | -
rxn04457 | 5-Hydroxy-2-oxo-4-ureido-2,5-dihydro-1H-imidazole-5-carboxylate → CO2 + (R)-Allantoin | cytosol | - | - | -
5-phosphoribosylamine:diphosphate phospho-alpha-D-ribosyltransferase (glutamate-amidating) | H2O + L-Glutamine + PRPP → PPi + L-Glutamate + H+ + 5-Phosphoribosylamine | cytosol | 2.4.2.14 | RR42_RS14325 | -
5-Phospho-D-ribosylamine:glycine ligase (ADP-forming) | ATP + Glycine + 5-Phosphoribosylamine → ADP + Phosphate + H+ + GAR | cytosol | 6.3.4.13 | RR42_RS04730 | -
ATP:GDP phosphotransferase | ATP + GDP ⇌ ADP + GTP | cytosol | 2.7.4.6 | RR42_RS13160 | -
Adenosine 5'-monophosphate phosphohydrolase | H2O + AMP → Phosphate + Adenosine | cytosol | 3.1.3.5 | RR42_RS34235 | -
Adenosine aminohydrolase | H2O + H+ + Adenosine → NH3 + Inosine | cytosol | 3.5.4.4 | RR42_RS05325 | -
P1,P4-bis(5'-adenosyl)-tetraphosphate nucleotidebisphosphohydrolase | H2O + AppppA → 2 ADP | cytosol | 3.6.1.41 | RR42_RS15845 | -
GMP:diphosphate 5-phospho-alpha-D-ribosyltransferase | PRPP + Guanine → PPi + H+ + GMP | cytosol | 2.4.2.22, 2.4.2.7, 2.4.2.8 | RR42_RS17895 | -
1-(5-Phosphoribosyl)-5-amino-4-carboxyimidazole:L-aspartate ligase (ADP-forming) | ATP + L-Aspartate + 5'-Phosphoribosyl-4-carboxy-5-aminoimidazole → ADP + Phosphate + H+ + SAICAR | cytosol | 6.3.2.6 | RR42_RS03220 | -
ATP:IDP phosphotransferase | ATP + IDP ⇌ ADP + ITP | cytosol | 2.7.4.6 | RR42_RS13160 | -
ADPribose ribophosphohydrolase | H2O + ADPribose → AMP + 2 H+ + ribose-5-phosphate | cytosol | 3.6.1.-, 3.6.1.13, 3.6.1.21 | RR42_RS05585 and RR42_RS01515 | -
2'-Deoxyadenosine 5'-diphosphate:oxidized-thioredoxin 2'-oxidoreductase | ADP + trdrd → H2O + dADP + trdox | cytosol | 1.17.4.1 | RR42_RS17855 or RR42_RS17860 | -
ATP:dAMP phosphotransferase | ATP + H+ + dAMP ⇌ ADP + dADP | cytosol | 2.7.4.11, 2.7.4.3 | RR42_RS03445 | -
ATP:dADP phosphotransferase | ATP + dADP ⇌ ADP + dATP | cytosol | 2.7.4.6 | RR42_RS13160 | -
ATP:sulfate adenylyltransferase | ATP + Sulfate ⇌ PPi + APS | cytosol | 2.7.7.4 | RR42_RS16255 or RR42_RS16250 | -
ATP:adenylylsulfate 3'-phosphotransferase | ATP + APS ⇌ ADP + 3-phosphoadenylylsulfate + H+ | cytosol | 2.7.1.25 | RR42_RS33540 | -
ATP:GTP 3'-diphosphotransferase | ATP + GTP ⇌ AMP + 2 H+ + Guanosine 5'-triphosphate,3'-diphosphate | cytosol | 2.7.6.5 | RR42_RS06585 or RR42_RS04920 or RR42_RS06775 | -
ATP diphosphate-lyase (cyclizing; 3',5'-cyclic-AMP-forming) | ATP → PPi + H+ + cAMP | cytosol | 4.6.1.1 | (RR42_RS33830 and RR42_RS24755 and RR42_RS18315 and RR42_RS16505 and RR42_RS35570 and RR42_RS16850) or (RR42_RS33830 and RR42_RS24755 and RR42_RS18315 and RR42_RS16505 and RR42_RS35570 and RR42_RS16850) | -
Urea amidohydrolase | H2O + 2 H+ + Urea → CO2 + 2 NH3 | cytosol | 3.5.1.5 | (RR42_RS05670 and RR42_RS05660 and RR42_RS05675) or (RR42_RS05680 and RR42_RS05690 and RR42_RS05655 and RR42_RS05685) | -
2',3'-Cyclic AMP 3'-nucleotidohydrolase | H2O + 2',3'-Cyclic AMP → H+ + 3'-AMP | cytosol | 3.1.4.16 | RR42_RS03845 | -
2',3'-Cyclic GMP 3'-nucleotidohydrolase | H2O + 2',3'-Cyclic GMP → H+ + Gp | cytosol | 3.1.4.16 | RR42_RS03845 | -
2'-Deoxyguanosine 5'-diphosphate:oxidized-thioredoxin 2'-oxidoreductase | GDP + trdrd → H2O + dGDP + trdox | cytosol | 1.17.4.1 | RR42_RS17855 or RR42_RS17860 | -
ATP:(d)GMP phosphotransferase | ATP + H+ + dGMP ⇌ ADP + dGDP | cytosol | 2.7.4.12, 2.7.4.8 | RR42_RS28065 and RR42_RS04910 | -
Guanine aminohydrolase | H2O + H+ + Guanine → NH3 + XAN | cytosol | 3.5.4.3 | RR42_RS07300 and RR42_RS05320 | -
2'-Deoxyadenosine 5'-triphosphate:oxydized-thioredoxin 2'-oxidoreductase | ATP + trdrd → H2O + dATP + trdox | cytosol | 1.17.4.2 | RR42_RS08850 | -
2'-Deoxyguanosine 5'-monophosphate phosphohydrolase | H2O + dGMP → Phosphate + Deoxyguanosine | cytosol | 3.1.3.5 | RR42_RS34235 | -
ATP:deoxyguanosine 5'-phosphotransferase | ATP + Deoxyguanosine ⇌ ADP + H+ + dGMP | cytosol | 2.7.1.113 | RR42_RS17245 | -
ATP:deoxyadenosine 5'-phosphotransferase | ATP + Deoxyadenosine ⇌ ADP + H+ + dAMP | cytosol | 2.7.1.76 | RR42_RS17245 | -
2'-Deoxyadenosine 5'-monophosphate phosphohydrolase | H2O + dAMP → Phosphate + Deoxyadenosine | cytosol | 3.1.3.5 | RR42_RS34235 | -
Deoxyadenosine aminohydrolase | H2O + H+ + Deoxyadenosine → NH3 + Deoxyinosine | cytosol | 3.5.4.4 | RR42_RS05325 | -

Genes: RR42_RS17895, RR42_RS17455, RR42_RS13630, RR42_RS05335, RR42_RS05340, RR42_RS13625, RR42_RS13620, RR42_RS33540, RR42_RS04920, RR42_RS26285, RR42_RS16405, RR42_RS03445, RR42_RS34235, RR42_RS21185, RR42_RS03225, RR42_RS03230, RR42_RS08850, RR42_RS17245, RR42_RS02125, RR42_RS14325, RR42_RS13160, RR42_RS13090, RR42_RS15845, RR42_RS28065, RR42_RS04910, RR42_RS03220, RR42_RS02720, RR42_RS05585, RR42_RS01515, RR42_RS04730, RR42_RS17855, RR42_RS17860, RR42_RS16255, RR42_RS16250, RR42_RS06585, RR42_RS06775, RR42_RS33830, RR42_RS24755, RR42_RS18315, RR42_RS16505, RR42_RS35570, RR42_RS16850, RR42_RS05670, RR42_RS05660, RR42_RS05675, RR42_RS05680, RR42_RS05690, RR42_RS05655, RR42_RS05685, RR42_RS17220, RR42_RS03845, RR42_RS11750, RR42_RS09140, RR42_RS07300, RR42_RS05320, RR42_RS17050, RR42_RS05325

Subsystem: Purine metabolism